Sulfur metabolism - Escherichia coli O150:H5 SE15 (commensal)
KEGG pathway ese00920
Organism: Escherichia coli O150:H5 SE15 (commensal) (Prokaryotes > Bacteria > Enterobacteria > Escherichia)
The steps and any description are KEGG's general ones. This genome's genes are matched to them by orthology.
Class: Metabolism > Energy metabolism

Sulfur is an essential element for life and the metabolism of organic sulfur compounds plays an important role in the global sulfur cycle. Sulfur occurs in various oxidation states ranging from +6 in sulfate to -2 in sulfide (H2S). Sulfate reduction can occur in both an energy consuming assimilatory pathway and an energy producing dissimilatory pathway. The assimilatory pathway, which is found in a wide range of organisms, produces reduced sulfur compounds for the biosynthesis of S-containing amino acids and does not lead to direct excretion of sulfide. In the dissimilatory pathway, which is restricted to obligatory anaerobic bacterial and archaeal lineages, sulfate (or sulfur) is the terminal electron acceptor of the respiratory chain producing large quantities of inorganic sulfide. Both pathways start from the activation of sulfate by reaction with ATP to form adenylyl sulfate (APS). In the assimilatory pathway APS is converted to 3'-phosphoadenylyl sulfate (PAPS) and then reduced to sulfite, and sulfite is further reduced to sulfide by the assimilatory sulfite reductase. In the dissimilatory pathway APS is directly reduced to sulfite, and sulfite is further reduced to sulfide by the dissimilatory sulfite reductase. The capacity for oxidation of sulfur is quite widespread among bacteria and archaea, comprising phototrophs and chemolithoautotrophs. The SOX (sulfur-oxidation) system is a well-known sulfur oxidation pathway and is found in both photosynthetic and non-photosynthetic sulfur-oxidizing bacteria. Green sulfur bacteria and purple sulfur bacteria carry out anoxygenic photosynthesis with reduced sulfur compounds such as sulfide and elemental sulfur, as well as thiosulfate (in some species with the SOX system), as the electron donor for photoautotrophic growth. In some chemolithoautotrophic sulfur oxidizers (such as Thiobacillus denitrificans), it has been suggested that dissimilatory sulfur reduction enzymes operate in the reverse direction, forming a sulfur oxidation pathway from sulfite to APS and then to sulfate.

## Assimilatory sulfate reduction, sulfate => H2S (module M00176, complete in this genome)
1) Sulfate <=> Adenylyl sulfate. ATP + Sulfate <=> Diphosphate + Adenylyl sulfate (R00529, EC 2.7.7.4). Catalysed by sulfate adenylyltransferase subunit 1: ECSF_2547; sulfate adenylyltransferase subunit 2: ECSF_2548.
2) Adenylyl sulfate => 3'-Phosphoadenylyl sulfate. ATP + Adenylyl sulfate <=> ADP + 3'-Phosphoadenylyl sulfate (R00509, EC 2.7.1.25). Catalysed by adenylylsulfate kinase: ECSF_2546.
3) 3'-Phosphoadenylyl sulfate => Sulfite. Thioredoxin + 3'-Phosphoadenylyl sulfate <=> Thioredoxin disulfide + Sulfite + Adenosine 3',5'-bisphosphate (R02021, EC 1.8.4.8). Catalysed by phosphoadenosine phosphosulfate reductase: ECSF_2551.
4) Sulfite <=> Hydrogen sulfide. Hydrogen sulfide + 3 NADP+ + 3 H2O <=> Sulfite + 3 NADPH + 3 H+ (R00858, EC 1.8.1.2). Catalysed by sulfite reductase (NADPH) flavoprotein alpha-component: ECSF_2553; sulfite reductase (NADPH) hemoprotein beta-component: ECSF_2552.

## Cysteine biosynthesis, serine => cysteine (module M00021, complete in this genome)
1) L-Serine => O-Acetyl-L-serine. L-Serine + Acetyl-CoA <=> O-Acetyl-L-serine + CoA (R00586, EC 2.3.1.30). Catalysed by serine O-acetyltransferase: ECSF_3443.
2) O-Acetyl-L-serine + Hydrogen sulfide => L-Cysteine. O-Acetyl-L-serine + Hydrogen sulfide <=> L-Cysteine + Acetate (R00897, EC 2.5.1.47). Catalysed by cysteine synthase: ECSF_2278.

## Further reactions
* 3'-Phosphoadenylyl sulfate => Adenylyl sulfate. 3'-Phosphoadenylyl sulfate + H2O <=> Adenylyl sulfate + Orthophosphate (R00508, EC 3.1.3.7). Catalysed by 3'(2'), 5'-bisphosphate nucleotidase: ECSF_4108.
* O-Succinyl-L-homoserine + Hydrogen sulfide => Succinate + L-Homocysteine. O-Succinyl-L-homoserine + Hydrogen sulfide <=> L-Homocysteine + Succinate (R01288, EC 2.5.1.48). Catalysed by cystathionine gamma-synthase: ECSF_3799.
* Dimethyl sulfoxide => Dimethyl sulfide. Dimethyl sulfide + Menaquinone + H2O <=> Dimethyl sulfoxide + Menaquinol (R09501, EC 1.8.5.3). Catalysed by anaerobic dimethyl sulfoxide reductase subunit A: ECSF_0818; anaerobic dimethyl sulfoxide reductase subunit B: ECSF_0819; anaerobic dimethyl sulfoxide reductase subunit C: ECSF_0820.
* Thiosulfate => Sulfite. Thiosulfate + Cyanide ion <=> Sulfite + Thiocyanate (R01931, EC 2.8.1.1). Catalysed by thiosulfate/3-mercaptopyruvate sulfurtransferase: ECSF_2365; thiosulfate sulfurtransferase: ECSF_3244.
* Thiosulfate <=> Hydrogen sulfide + Sulfite. Thiosulfate + Menaquinol <=> Sulfite + Hydrogen sulfide + Menaquinone (R10149, EC 1.8.5.5). Catalysed by thiosulfate reductase cytochrome b subunit: ECSF_1530.
* L-Homoserine => O-Succinyl-L-homoserine. Succinyl-CoA + L-Homoserine <=> CoA + O-Succinyl-L-homoserine (R01777, EC 2.3.1.46). Catalysed by homoserine O-succinyltransferase/O-acetyltransferase: ECSF_3863.
* Taurine => Sulfite. Taurine + 2-Oxoglutarate + Oxygen <=> Sulfite + Aminoacetaldehyde + Succinate + CO2 (R05320, EC 1.14.11.17). Catalysed by taurine dioxygenase: ECSF_0332.
* Alkanesulfonate => Sulfite. Alkanesulfonate + Reduced FMN + Oxygen <=> Aldehyde + FMN + Sulfite + H2O (R07210, EC 1.14.14.5). Catalysed by FMN reductase: ECSF_0858; alkanesulfonate monooxygenase: ECSF_0856.
* Methanesulfonic acid => Sulfite. Methanesulfonic acid + Reduced FMN + Oxygen <=> FMN + Sulfite + H2O + Formaldehyde (R10206, EC 1.14.14.34, 1.14.14.5). Catalysed by FMN reductase: ECSF_0858; alkanesulfonate monooxygenase: ECSF_0856.

## Other genes on the map
* ECSF_2288: sulphate ABC transporter substrate binding component [K02048]
* ECSF_3777: putative sulfate transport protein [K23163]
* ECSF_2287: sulphate ABC transporter permease component [K02046]
* ECSF_2286: sulphate ABC transporter permease component [K02047]
* ECSF_2285: sulphate ABC transporter ATP-binding component [K02045; EC 7.3.2.3]
* ECSF_0329: taurine ABC transporter substrate binding component [K15551]
* ECSF_0331: taurine ABC transporter permease component [K15552]
* ECSF_0330: taurine ABC transporter ATP-binding component [K10831; EC 7.6.2.7]
* ECSF_0857: conserved hypothetical protein [K15553]
* ECSF_0855: sulfonate ABC transporter permease component [K15554]
* ECSF_0854: sulfonate ABC transporter ATP-binding component [K15555; EC 7.6.2.14]

## Modules complete in this genome
* Cysteine biosynthesis, serine => cysteine (M00021)
* Assimilatory sulfate reduction, sulfate => H2S (M00176)
